One subsystem of AGORA2 Escherichia coli KTE138, a genome-scale metabolic model of Escherichia coli KTE138, version 2.01: 35 reactions and 38 genes.

1. 2-Aryl-2-methylmalonate carboxy-lyase
   2-Aryl-2-methylmalonate + H+ <=> 2-Arylpropionate + CO2  (cytosol)
   Genes: WK1_RS10040 or WP_001283499.1

2. alcophosphamide:NAD+ oxidoreductase
   Aldophosphamide + H+ + NADH <=> Alcophosphamide + NAD+  (cytosol)
   Genes: WK1_RS03920 or WK1_RS15395 or WP_000855625.1 or WK1_RS20180 or WK1_RS24705 or WK1_RS14145

3. 2-carboxybenzaldehyde dehydrogenase
   H2O + NAD+ + o-Formylbenzoic acid <=> 2 H+ + NADH + Phthalate  (cytosol)
   Genes: WK1_RS04790 or WP_000799956.1 or WP_001289162.1

4. Cyclohexylamine:oxygen oxidoreductase (deaminating)
   Cyclohexylamine + H2O + O2 => Cyclohexanone + Hydrogen peroxide + Ammonium  (cytosol)
   Genes: WP_001094499.1 or WK1_RS08995

5. (1-Hydroxycyclohexan-1-yl)acetyl-CoA cyclohexanone-lyase
   (1-Hydroxycyclohexan-1-yl)acetyl-CoA <=> Acetyl-CoA + Cyclohexanone + H+  (cytosol)
   Genes: WP_001480223.1 or WK1_RS20055

6. cis-3-Chloro-2-propene-1-ol:NAD+ oxidoreductase
   cis-3-Chloro-2-propene-1-ol + NAD+ <=> cis-3-Chloroallyl aldehyde + H+ + NADH  (cytosol)
   Genes: WK1_RS03920 or WK1_RS20180 or WK1_RS15395 or WP_000855625.1 or WK1_RS14145 or WK1_RS24705

7. Cephalosporin-C acetylhdrolase
   Cephalosporin C + H2O <=> Acetate + Deacetylcephalosporin C + H+  (cytosol)
   Genes: WP_001296987.1

8. Malonyl-CoA:3,4-dichloroaniline N-malonyltransferase
   3,4-Dichloroaniline + Malonyl-CoA <=> N-(3,4-Dichlorophenyl)-malonamate + CoA  (cytosol)
   Genes: WK1_RS14220 or WP_000187905.1

9. Dichloromethane chloride-lyase (chloride-hydrolysing)
   Dichloromethane + H2O <=> 2 Hydrochloric Acid + formaldehyde  (cytosol)
   Genes: WK1_RS06555 or WK1_RS02860 or WP_000281680.1

10. formaldehyde:NAD+ oxidoreductase (mycothiol-formylating)
   formaldehyde + Mycothiol + NAD+ <=> H+ + NADH + S-Formylmycothiol  (cytosol)
   Genes: WP_001289162.1 or WP_000799956.1 or WK1_RS04790

11. 5,6-dihydro-5-fluorouracil amidohydrolase
   5,6-Dihydro-5-fluorouracil + H2O <=> alpha-Fluoro-beta-ureidopropionic acid + H+  (cytosol)
   Genes: WK1_RS01160

12. 5-deoxy-5-fluorocytidine aminohydrolase
   5-Deoxy-5-fluorocytidine + H2O + H+ <=> 5-Deoxy-5-fluorouridine + Ammonium  (cytosol)
   Genes: WK1_RS19215

13. N-Formimino-L-aspartate iminohydrolase
   H2O + N-Formimino-L-aspartate <=> N-Formyl-L-aspartate + Ammonium  (cytosol)
   Genes: WK1_RS19280

14. ATP:5-fluorodeoxyuridine 5-phosphotransferase
   5-Fluorodeoxyuridine + ATP <=> 5-Fluorodeoxyuridine monophosphate + ADP  (cytosol)
   Genes: WP_001173673.1

15. ATP:5-fluorouridine 5-phosphotransferase
   5-Fluorouridine + ATP <=> 5-Fluorouridine monophosphate + ADP  (cytosol)
   Genes: WP_001676725.1 or WK1_RS07975

16. 5-fluorouridine monophosphate:diphosphate phospho-alpha-D-ribosyl-transferase
   5-Fluorouracil + H+ + 5-Phospho-alpha-D-ribose 1-diphosphate <=> 5-Fluorouridine monophosphate + Diphosphate  (cytosol)
   Genes: WP_000334220.1 or WK1_RS10280

17. ATP:guanidinoethyyl-methyl-phosphate phosphotransferase
   ATP + Guanidinoethyl methyl phosphate <=> ADP + H+ + N-Phosphoguanidinoethyl methyl phosphate  (cytosol)
   Genes: WK1_RS09365 or WP_000529576.1

18. 4-Hydroxybenzoylformate carboxy-lyase
   4-Hydroxybenzoylformate + H+ <=> 4-Hydroxybenzaldehyde (iJN746) + CO2  (cytosol)
   Genes: WK1_RS12680

19. Trichloroethanol:NAD+ Oxidoreductase, EC 1.1.1.1
   Chloral Hydrate + H+ + NADH => Trichloroethanol + H2O + NAD+  (cytosol)
   Genes: WK1_RS03920 or WK1_RS14145 or WK1_RS24705 or WK1_RS20180 or WP_000855625.1 or WK1_RS15395

20. 4-Hydroxymethylsalicylaldehyde: NAD+ Oxidoreductase
   2-Hydroxy-4-hydroxymethyl-benzaldehyde + H2O + NAD+ <=> 4-Hydroxymethylsalicylate + 2 H+ + NADH  (cytosol)
   Genes: WP_001289162.1 or WK1_RS04790 or WP_000799956.1

21. 1-Hydroxy-2-naphthaldehyde: NAD+ Oxidoreductase
   1-Hydroxy-2-naphthaldehyde + H2O + NAD+ <=> 1-Hydroxy-2-naphthoate + 2 H+ + NADH  (cytosol)
   Genes: WP_000799956.1 or WK1_RS04790 or WP_001289162.1

22. 2-hydroxy-6-oxocyclohexane-1-carbonyl-CoA hydrolase (decyclizing)
   6-Oxo-2-hydroxycyclohexane-1-carboxyl-CoA + H2O <=> 3-Hydroxypimelyl-CoA + H+  (cytosol)
   Genes: WK1_RS11000 or WK1_RS20040

23. 4-hydroxy-5-phenyltetrahydro-1,3-oxazin-2-one:NAD+ oxidoreductase
   4-Hydroxy-5-phenyltetrahydro-1,3-oxazin-2-one + NAD+ <=> 5-Phenyl-1,3-oxazinane-2,4-dione + H+ + NADH  (cytosol)
   Genes: WK1_RS03920 or WK1_RS14145 or WK1_RS24705 or WK1_RS20180 or WP_000855625.1 or WK1_RS15395

24. 3-Isopropylbut-3-enoyl-CoA thioesterase
   3-Isopropylbut-3-enoyl-CoA + H2O <=> 3-Isopropylbut-3-enoic acid + CoA + 2 H+  (cytosol)
   Genes: WK1_RS20040 or WK1_RS11000

25. 2-Ketocyclohexane-1-carboxyl-CoA Hydrolase
   2-Oxocyclohexane-1-carbonyl-CoA + H2O <=> 2 H+ + Pimeloyl-CoA  (cytosol)
   Genes: WK1_RS20040 or WK1_RS11000

26. ATP:5-methyldeoxycytidine-5-phosphate phosphotransferase
   ATP + Deoxy-5-methylcytidylate <=> 5-Methyldeoxycytidine diphosphate + ADP  (cytosol)
   Genes: WP_000224573.1

27. 3-Methylsalicylaldehyde: NAD+ Oxidoreductase
   H2O + 2-Hydroxy-3-methylbenzaldehyde + NAD+ <=> 3-Methylsalicylate + 2 H+ + NADH  (cytosol)
   Genes: WP_001289162.1 or WK1_RS04790 or WP_000799956.1

28. 1-Naphthaldehyde: NAD+ Oxidoreductase
   1-Naphthaldehyde + H2O + NAD+ <=> alpha-Naphthoic acid + 2 H+ + NADH  (cytosol)
   Genes: WP_001289162.1 or WP_000799956.1 or WK1_RS04790

29. 2-Naphthaldehyde: NAD+ Oxidoreductase
   2-Naphthaldehyde + H2O + NAD+ <=> beta-Naphthoic acid + 2 H+ + NADH  (cytosol)
   Genes: WK1_RS04790 or WP_000799956.1 or WP_001289162.1

30. Penicillin hydrolase
   H2O + Penicillin <=> H+ + Penicilloic acid  (cytosol)
   Genes: WK1_RS01160

31. Penicillin G Hydrolase
   H2O + Penicillin G => Benzylpenicilloic acid + H+  (cytosol)
   Genes: WK1_RS01160

32. 2-phenyl-1,3-propanediol monocarbamate:NAD+ oxidoreductase
   2-Phenyl-1,3-propanediol monocarbamate + NAD+ <=> 3-Carbamoyl-2-phenylpropionaldehyde + H+ + NADH  (cytosol)
   Genes: WK1_RS15395 or WP_000855625.1 or WK1_RS20180 or WK1_RS24705 or WK1_RS14145 or WK1_RS03920

33. trans-3-Chloro-2-propene-1-ol:NAD+ oxidoreductase
   NAD+ + trans-3-Chloro-2-propene-1-ol <=> H+ + NADH + trans-3-Chloroallyl aldehyde  (cytosol)
   Genes: WK1_RS14145 or WK1_RS24705 or WK1_RS20180 or WK1_RS15395 or WP_000855625.1 or WK1_RS03920

34. 6-thioinosine 5-monophosphate:NAD+ oxidoreductase
   6-Thioinosine 5-monophosphate + H2O + NAD+ <=> 6-Thioxanthine 5-monophosphate + H+ + NADH  (cytosol)
   Genes: WP_001299507.1

35. ATP:viomycin O-phosphotransferase
   ATP + Viomycin <=> ADP + H+ + O-Phosphoviomycin  (cytosol)
   Genes: WP_000002907.1 or WK1_RS01690

Genes: WK1_RS10040, WP_001283499.1, WK1_RS03920, WK1_RS15395, WP_000855625.1, WK1_RS20180, WK1_RS24705, WK1_RS14145, WK1_RS04790, WP_000799956.1, WP_001289162.1, WP_001094499.1, WK1_RS08995, WP_001296987.1, WK1_RS14220, WP_000187905.1, WK1_RS06555, WK1_RS02860, WP_000281680.1, WK1_RS01160, WK1_RS19215, WK1_RS19280, WP_001173673.1, WP_001676725.1, WK1_RS07975, WP_000334220.1, WK1_RS10280, WK1_RS09365, WP_000529576.1, WK1_RS12680, WP_001480223.1, WK1_RS20055, WK1_RS11000, WK1_RS20040, WP_000224573.1, WP_001299507.1, WP_000002907.1, WK1_RS01690

Subsystem: Xenobiotics metabolism